# De Novo Triacylglycerol Biosynthesis TG(22:0/14:0/22:6(4Z,7Z,10Z,13Z,16Z,19Z)) (SMP0019499, PW020374)

Organism: Homo sapiens
Category: Metabolic

## Description
A triglyceride (TG, triacylglycerol, TAG, or triacylglyceride) is an ester derived from glycerol and three fatty acids. Triglycerides are the main constituents of body fat in humans and other animals, as well as vegetable fat. They are also present in the blood to enable the bidirectional transference of adipose fat and blood glucose from the liver, and are a major component of human skin oils. (Wikipedia) De novo biosynthesis of triglycerides is also known as the phosphatidic acid pathway, and it is mainly associated with the liver and adipose tissue. All membrane-localized enzymes are coloured dark green in the image. First, dihydroxyacetone phosphate (or glycerone phosphate) from glycolysis is used by the cytosolic enzyme glycerol-3-phosphate dehydrogenase [NAD(+)] to synthesize sn-glycerol 3-phosphate. Second, the mitochondrial outer membrane enzyme glycerol-3-phosphate acyltransferase esterifies an acyl-group to the sn-1 position of sn-glycerol 3-phosphate to form 1-acyl-sn-glycerol 3-phosphate (lysophosphatidic acid or LPA). The next three steps are localized to the endoplasmic reticulum membrane. The enzyme 1-acyl-sn-glycerol-3-phosphate acyltransferase converts LPA into phosphatidic acid (1,2-diacyl-sn-glycerol 3-phosphate) by esterifying an acyl-group to the sn-2 position of the glycerol backbone. Next, magnesium-dependent phosphatidate phosphatase catalyzes the conversion of phosphatidic acid into diacylglycerol. Last, the enzyme diacylglycerol O-acyltransferase synthesizes triacylglycerol from diacylglycerol and a fatty acyl-CoA.

## Reactions and transport
1. NADH + Dihydroxyacetone phosphate + Hydrogen Ion => NAD + Glycerol 3-phosphate; catalysed by Glycerol-3-phosphate dehydrogenase [NAD(+)], cytoplasmic (GPD1)
2. Docosanoyl-CoA + Glycerol 3-phosphate => Coenzyme A + LPA(22:0/0:0); catalysed by Glycerol-3-phosphate acyltransferase 1, mitochondrial (GPAM)
3. Tetradecanoyl-CoA + LPA(22:0/0:0) => Coenzyme A + PA(22:0/14:0); catalysed by 1-acyl-sn-glycerol-3-phosphate acyltransferase alpha (AGPAT1)
4. Water + PA(22:0/14:0) => DG(22:0/14:0/0:0) + Phosphate; catalysed by Phosphatidate phosphatase LPIN1 (LPIN1)
5. Docosahexaenoyl-CoA + DG(22:0/14:0/0:0) => Coenzyme A + TG(22:0/14:0/22:6(4Z,7Z,10Z,13Z,16Z,19Z)); catalysed by Diacylglycerol O-acyltransferase 1 (DGAT1)

## Linked pathways
Glycolysis via Dihydroxyacetone phosphate

## Proteins
Glycerol-3-phosphate acyltransferase 1, mitochondrial (GPAM, Q9HCL2); Glycerol-3-phosphate dehydrogenase [NAD(+)], cytoplasmic (GPD1, P21695); 1-acyl-sn-glycerol-3-phosphate acyltransferase alpha (AGPAT1, Q99943); Diacylglycerol O-acyltransferase 1 (DGAT1, O75907); Phosphatidate phosphatase LPIN1 (LPIN1, Q14693)

## Metabolites
Coenzyme A; DG(22:0/14:0/0:0); Dihydroxyacetone phosphate; Docosahexaenoyl-CoA; Docosanoyl-CoA; Glycerol 3-phosphate; Hydrogen Ion; LPA(22:0/0:0); NAD; NADH; PA(22:0/14:0); Phosphate; TG(22:0/14:0/22:6(4Z,7Z,10Z,13Z,16Z,19Z)); Tetradecanoyl-CoA; Water

## References
PMID 18238778, PMID 21873652, PMID 16214399, PMID 8944226, PMID 24549054, PMID 7772607, PMID 14702039, PMID 17974005